gapfilled_cpd00201_c0 (C-CoMP-STC/GEM-mit1002): D-Alanine metabolism
Organism: an organism or community that the file does not name
3 reactions and 3 genes.
The model file names no subsystems; reactions are grouped by the subsystem or pathway that their identifiers have in BiGG, VMH, KEGG or MetaCyc, so a group may be only a fragment of its pathway.

1. alanine racemase (rxn00283_c0), EC 5.1.1.1
   L-Alanine <=> D-Alanine  (cytosol)
   Genes: 527

2. D-Alanine:2-oxoglutarate aminotransferase (rxn00849_c0), EC 2.6.1.21
   2-Oxoglutarate + D-Alanine <=> Pyruvate + D-Glutamate  (cytosol)
   Genes: 2211

3. D-AlanineD-Alanine ligase (ADP-forming) (rxn00851_c0), EC 6.3.2.4
   ATP + 2 D-Alanine => ADP + Phosphate + H+ + Ala-Ala  (cytosol)
   Genes: 2920

Genes: 2211, 527, 2920